# De Novo Triacylglycerol Biosynthesis TG(18:0/18:1(11Z)/18:3(9Z,12Z,15Z)) (SMP0089842, PW090862)

Organism: Rattus norvegicus
Category: Metabolic

## Summary
A triglyceride (TG, triacylglycerol, TAG, or triacylglyceride) is an ester derived from glycerol and three fatty acids. Triglycerides are the main constituents of body fat in humans and other animals, as well as vegetable fat. They are also present in the blood to enable the bidirectional transference of adipose fat and blood glucose from the liver, and are a major component of human skin oils (Wikipedia). De novo biosynthesis of triglycerides is also known as the phosphatidic acid pathway, and it is mainly associated with the liver and adipose tissue. All membrane-localized enzymes are coloured dark green in the image. First, dihydroxyacetone phosphate (or glycerone phosphate) from glycolysis is used by the cytosolic enzyme glycerol-3-phosphate dehydrogenase [NAD(+)] to synthesize sn-glycerol 3-phosphate. Second, the mitochondrial outer membrane enzyme glycerol-3-phosphate acyltransferase esterifies an acyl-group to the sn-1 position of sn-glycerol 3-phosphate to form 1-acyl-sn-glycerol 3-phosphate (lysophosphatidic acid or LPA). The next three steps are localized to the endoplasmic reticulum membrane. The enzyme 1-acyl-sn-glycerol-3-phosphate acyltransferase converts LPA into phosphatidic acid (1,2-diacyl-sn-glycerol 3-phosphate) by esterifying an acyl-group to the sn-2 position of the glycerol backbone. Next, magnesium-dependent phosphatidate phosphatase catalyzes the conversion of phosphatidic acid into diacylglycerol. Last, the enzyme diacylglycerol O-acyltransferase synthesizes triacylglycerol from diacylglycerol and a fatty acyl-CoA.

## Reactions
1. NADH + Dihydroxyacetone phosphate + Hydrogen Ion => NAD + Glycerol 3-phosphate; catalyst: Glycerol-3-phosphate dehydrogenase [NAD(+)], cytoplasmic (Gpd1l)
2. Stearoyl-CoA + Glycerol 3-phosphate => Coenzyme A + LPA(18:0/0:0); catalyst: Glycerol-3-phosphate acyltransferase 2, mitochondrial (Gpat2)
3. Transport: LPA(18:0/0:0) [Mitochondrial Outer Membrane] => LPA(18:0/0:0) [Endoplasmic Reticulum Membrane]
4. LPA(18:0/0:0) + cis-Vaccenoyl-CoA => Coenzyme A + PA(18:0/18:1(11Z)); catalyst: 1-acylglycerol-3-phosphate O-acyltransferase 1
5. Water + PA(18:0/18:1(11Z)) => DG(18:0/18:1(11Z)/0:0) + Phosphate; catalyst: Lipin 2
6. DG(18:0/18:1(11Z)/0:0) + alpha-Linolenoyl-CoA => Coenzyme A + TG(18:0/18:1(11Z)/18:3(9Z,12Z,15Z)); catalyst: Diacylglycerol O-acyltransferase (Dgat1)

## Linked pathways
Glycolysis via Dihydroxyacetone phosphate

## Proteins
Glycerol-3-phosphate dehydrogenase [NAD(+)] (Gpd1l, D3ZAP9); Glycerol-3-phosphate acyltransferase 2, mitochondrial (Gpat2, D3ZI76); 1-acylglycerol-3-phosphate O-acyltransferase 1; Lipin 2; Diacylglycerol O-acyltransferase 1 (Dgat1, Q9ERM3)

## Metabolites
Coenzyme A; DG(18:0/18:1(11Z)/0:0); Dihydroxyacetone phosphate; Glycerol 3-phosphate; Hydrogen Ion; LPA(18:0/0:0); NAD; NADH; PA(18:0/18:1(11Z)); Phosphate; Stearoyl-CoA; TG(18:0/18:1(11Z)/18:3(9Z,12Z,15Z)); Water; alpha-Linolenoyl-CoA; cis-Vaccenoyl-CoA